One subsystem of 2702.487 (emmamglass/bacterialvaginosis_interactions), a genome-scale metabolic model of Gardnerella vaginalis: 9 reactions and 7 genes.
The model file names no subsystems; reactions are grouped by the subsystem or pathway that their identifiers have in BiGG, VMH, KEGG or MetaCyc, so a group may be only a fragment of its pathway.
Identifiers like tfr:BR63_04245 are KEGG genes, often of other species, which seem to stand in for this genome's matching genes.

1. (E)-4-hydroxy-3-methylbut-2-en-1-yl diphosphate reductase, EC 1.17.1.2
   1-Hydroxy-2-methyl-2-butenyl 4-diphosphate + NADH + H+ → H2O + NAD + DMAPP  (cytosol)
   Genes: tfr:BR63_04245

2. (2E,6E)-farnesyl diphosphate synthetase, EC 2.5.1.1
   DMAPP + Isopentenyldiphosphate → PPi + H+ + Geranyldiphosphate  (cytosol)
   Genes: gva:HMPREF0424_0690

3. (2E,6E)-farnesyl diphosphate synthase, EC 2.5.1.10
   Isopentenyldiphosphate + Geranyldiphosphate → Farnesyldiphosphate + PPi + H+  (cytosol)
   Genes: gva:HMPREF0424_0690

4. Trans,Trans-Farnesyl-Diphosphate:Isopentenyl-Diphosphate Farnesyltranstransferase, EC 2.5.1.29
   Isopentenyldiphosphate + Farnesyldiphosphate → Geranylgeranyl diphosphate + PPi + H+  (cytosol)
   Genes: gva:HMPREF0424_0690

5. Isopentenylpyrophosphate Isomerase, EC 5.3.3.2
   Isopentenyldiphosphate ⇌ DMAPP  (cytosol)
   Genes: gva:HMPREF0424_0314 or piv:NCTC13079_01562

6. (E)-4-hydroxy-3-methylbut-2-en-1-yl diphosphate reductase, EC 1.17.1.2
   NADPH + H+ + 1-Hydroxy-2-methyl-2-butenyl 4-diphosphate → H2O + NADP + Isopentenyldiphosphate  (cytosol)
   Genes: tfr:BR63_04245

7. Di-Trans,Poly-Cis-Decaprenyl-Diphosphate:Isopentenyl-Diphosphate, EC 2.5.1.31
   trans,trans,cis-Geranylgeranyl diphosphate + 7 Isopentenyldiphosphate → Bactoprenyl diphosphate + 7 PPi + 7 H+  (cytosol)
   Genes: gva:HMPREF0424_0451

8. Atp:(R)-5-Diphosphomevalonate Carboxy-Lyase (Adding Atp; Isopentenyl-Diphosphate-Forming), EC 4.1.1.33
   5-diphosphomevalonate + ATP → Isopentenyldiphosphate + ADP + Phosphate + CO2  (cytosol)
   Genes: gva:HMPREF0424_0313

9. Hydroxymethylglutaryl-Coa Reductase, EC 1.1.1.88
   Mevalonic acid + 2 NAD + CoA ⇌ 2 NADH + 2 H+ + HMG-CoA  (cytosol)
   Genes: gva:HMPREF0424_0360

Genes: gva:HMPREF0424_0690, tfr:BR63_04245, gva:HMPREF0424_0314, piv:NCTC13079_01562, gva:HMPREF0424_0313, gva:HMPREF0424_0451, gva:HMPREF0424_0360

Subsystem: Terpenoid backbone biosynthesis